# Cardiolipin Biosynthesis CL(8:0/21:0/i-21:0/i-24:0) (SMP0338789)

Organism: Mus musculus
Category: Metabolite Pathway / Metabolic

## Description
Cardiolipin (CL) is an important component of the inner mitochondrial membrane where it constitutes about 20% of the total lipid composition. It is essential for the optimal function of numerous enzymes that are involved in mitochondrial energy metabolism (Wikipedia). Cardiolipin biosynthesis occurs mainly in the mitochondria, but there also exists an alternative synthesis route for CDP-diacylglycerol that takes place in the endoplasmic reticulum. This second route may supplement this pathway. All membrane-localized enzymes are coloured dark green in the image. First, dihydroxyacetone phosphate (or glycerone phosphate) from glycolysis is used by the cytosolic enzyme glycerol-3-phosphate dehydrogenase [NAD(+)] to synthesize sn-glycerol 3-phosphate. Second, the mitochondrial outer membrane enzyme glycerol-3-phosphate acyltransferase esterifies an acyl-group to the sn-1 position of sn-glycerol 3-phosphate to form 1-acyl-sn-glycerol 3-phosphate (lysophosphatidic acid or LPA). Third, the enzyme 1-acyl-sn-glycerol-3-phosphate acyltransferase converts LPA into phosphatidic acid (PA or 1,2-diacyl-sn-glycerol 3-phosphate) by esterifying an acyl-group to the sn-2 position of the glycerol backbone. PA is then transferred to the inner mitochondrial membrane to continue cardiolipin synthesis. Fourth, magnesium-dependent phosphatidate cytidylyltransferase catalyzes the conversion of PA into CDP-diacylglycerol. Fifth, CDP-diacylglycerol--glycerol-3-phosphate 3-phosphatidyltransferase synthesizes phosphatidylglycerophosphate (PGP). Sixth, phosphatidylglycerophosphatase and protein-tyrosine phosphatase dephosphorylates PGP to form phosphatidylglycerol (PG). Last, cardiolipin synthase catalyzes the synthesis of cardiolipin by transferring a phosphatidyl group from a second CDP-diacylglycerol to PG. It requires a divalent metal cation cofactor.

## Reactions among these elements
1. Dihydroxyacetone phosphate + NADH => Glycerol 3-phosphate + NAD; catalyst: Glycerol-3-phosphate dehydrogenase [NAD(+)], cytoplasmic (Gpd1)
2. Octanoyl-CoA + Glycerol 3-phosphate => Coenzyme A + LysoPA(8:0/0:0); catalyst: Glycerol-3-phosphate acyltransferase (Gpam)

## Proteins
Glycerol-3-phosphate dehydrogenase [NAD(+)], cytoplasmic (Gpd1, P13707); Glycerol-3-phosphate dehydrogenase [NAD(+)], cytoplasmic (Gpd1, Q5DTS5); 1-Acyl-sn-glycerol-3-phosphate acyltransferase epsilon (Agpat5, Q9D1E8); 1-acyl-sn-glycerol-3-phosphate acyltransferase epsilon (Agpat5, Q8CGN6); Phosphatidate cytidylyltransferase 2 (Cds2, Q99L43); Phosphatidate cytidylyltransferase 2 (Cds2, Q6NSU1); CDP-diacylglycerol--glycerol-3-phosphate 3-phosphatidyltransferase, mitochondrial (Pgs1, Q8BHF7); CDP-diacylglycerol--glycerol-3-phosphate 3-phosphatidyltransferase, mitochondrial (Pgs1, Q8R4R7); Phosphatidylglycerophosphatase and protein-tyrosine phosphatase 1 (Ptpmt1, Q66GT5); Phosphatidylglycerophosphatase and protein-tyrosine phosphatase 1 (Ptpmt1, Q9D622); Glycerol-3-phosphate acyltransferase; Cardiolipin synthase

## Genes in the diagram
Gpam, Crls1

## Metabolites
CDP-DG(i-21:0/i-24:0); Coenzyme A; Cytidine monophosphate; Cytidine triphosphate; Dihydroxyacetone phosphate; Glycerol 3-phosphate; Heneicosanoyl-CoA; Hydrogen Ion; LysoPA(8:0/0:0); NAD; NADH; Octanoyl-CoA; PA(8:0/21:0); PG(16:0/16:0); Phosphate; Pyrophosphate; Water

## References
PMID 3027100, PMID 3755721, PMID 3015943, PMID 1721057, PMID 16682971, PMID 16141072